A KEGG organism pathway
Organism: Burkholderia pseudomallei K96243 (Prokaryotes > Bacteria > Betaproteobacteria > Burkholderia)
The steps and any description are KEGG's general ones. This genome's genes are matched to them by orthology.

[Reaction sequence 1 (genes listed for only part of it)]
1) Acetyl-CoA <=> Acetoacetyl-CoA. 2 Acetyl-CoA <=> CoA + Acetoacetyl-CoA (R00238, EC 2.3.1.16, 2.3.1.9). Catalysed by acetyl-CoA C-acetyltransferase: phbA (BPSL1535), BPSL1540, BPSL1426, BPSL0371, BPSL0062.
2) Acetoacetyl-CoA + Acetyl-CoA => (S)-3-Hydroxy-3-methylglutaryl-CoA. Reaction R01978. No gene is listed for this step.
3) (S)-3-Hydroxy-3-methylglutaryl-CoA => Acetoacetate + Acetyl-CoA. (S)-3-Hydroxy-3-methylglutaryl-CoA <=> Acetyl-CoA + Acetoacetate (R01360, EC 4.1.3.4). Catalysed by hydroxymethylglutaryl-CoA lyase: BPSL0333.
4) Acetoacetate <=> (R)-3-Hydroxybutanoate. (R)-3-Hydroxybutanoate + NAD+ <=> Acetoacetate + NADH + H+ (R01361, EC 1.1.1.30). Catalysed by 3-hydroxybutyrate dehydrogenase: BPSS0017, BPSS0354.
5) From the product of step 3: Acetoacetate => Acetone. Acetoacetate <=> Acetone + CO2 (R01366, EC 4.1.1.4). Catalysed by acetoacetate decarboxylase: adc (BPSS0018).

[Reaction sequence 2 (genes listed for only part of it)]
1) L-Glutamate => 4-Aminobutanoate. Reaction R00261. No gene is listed for this step.
2) 4-Aminobutanoate <=> Succinate semialdehyde. 4-Aminobutanoate + 2-Oxoglutarate <=> Succinate semialdehyde + L-Glutamate (R01648, EC 2.6.1.19). Catalysed by 4-aminobutyrate aminotransferase: gabT (BPSS0281).
3) Succinate semialdehyde => Succinate. Succinate semialdehyde + NAD+ + H2O <=> Succinate + NADH + H+ (R00713, EC 1.2.1.16). Catalysed by succinate-semialdehyde dehydrogenase / glutarate-semialdehyde dehydrogenase: gabD (BPSL1654), gabD (BPSS0280). Alternatively: Succinate semialdehyde + NADP+ + H2O <=> Succinate + NADPH + H+ (R00714, EC 1.2.1.16, 1.2.1.79). Catalysed by succinate-semialdehyde dehydrogenase / glutarate-semialdehyde dehydrogenase: gabD.

[Further reactions]
* Acetoacetate <=> Acetoacetyl-CoA. Succinyl-CoA + Acetoacetate <=> Succinate + Acetoacetyl-CoA (R00410, EC 2.8.3.5). Catalysed by 3-oxoacid CoA-transferase subunit A: scoA (BPSL1955); 3-oxoacid CoA-transferase subunit B: scoB (BPSL1954).
* Propan-2-ol <=> Acetone. Propan-2-ol + NAD+ <=> Acetone + NADH + H+ (R10703, EC 1.1.1.-). Catalysed by alcohol dehydrogenase: BPSS0840.
* Succinate <=> Fumarate. Quinone + Succinate <=> Hydroquinone + Fumarate (R02164, EC 1.3.5.1). Catalysed by succinate dehydrogenase flavoprotein subunit: sdhA (BPSS1718); succinate dehydrogenase iron-sulfur subunit: sdhB (BPSS1717), sdhB (BPSS2262); succinate dehydrogenase cytochrome b subunit: BPSS1720; succinate dehydrogenase membrane anchor subunit: BPSS1719.
* (R)-Malate <=> Pyruvate. (R)-Malate + NAD+ <=> Pyruvate + CO2 + NADH + H+ (R00215, EC 1.1.1.83). Catalysed by tartrate dehydrogenase/decarboxylase / D-malate dehydrogenase: BPSS0011.
* Pyruvate => (S)-2-Acetolactate. (S)-2-Acetolactate + CO2 <=> 2 Pyruvate (R00226, EC 2.2.1.6). Catalysed by acetolactate synthase I/II/III large subunit: ilvI (BPSL1196), BPSS0414, BPSS1879, ilvG (BPSL3366), BPSS0902; acetolactate synthase I/III small subunit: ilvH (BPSL1197).
* Butanal => Butanoyl-CoA. Butanal + CoA + NAD+ <=> Butanoyl-CoA + NADH + H+ (R01172, EC 1.2.1.10). Catalysed by acetaldehyde dehydrogenase: mhpF (BPSS1808).
* Crotonoyl-CoA => Butanoyl-CoA. Butanoyl-CoA + NAD+ <=> Crotonoyl-CoA + NADH + H+ (R01171, EC 1.3.1.44). Catalysed by enoyl-[acyl-carrier protein] reductase / trans-2-enoyl-CoA reductase (NAD+): BPSL2019.
* Crotonoyl-CoA <=> (S)-3-Hydroxybutanoyl-CoA. (S)-3-Hydroxybutanoyl-CoA <=> Crotonoyl-CoA + H2O (R03026, EC 4.2.1.17). Catalysed by enoyl-CoA hydratase: paaF (BPSL3040); 3-hydroxyacyl-CoA dehydrogenase / enoyl-CoA hydratase / 3-hydroxybutyryl-CoA epimerase: BPSL0063.
* (S)-3-Hydroxybutanoyl-CoA <=> Acetoacetyl-CoA. (S)-3-Hydroxybutanoyl-CoA + NAD+ <=> Acetoacetyl-CoA + NADH + H+ (R01975, EC 1.1.1.35). Catalysed by 3-hydroxyacyl-CoA dehydrogenase / enoyl-CoA hydratase / 3-hydroxybutyryl-CoA epimerase: BPSL0063; 3-hydroxyacyl-CoA dehydrogenase: BPSL1424, BPSL0649, BPSL0419.
* (S)-3-Hydroxybutanoyl-CoA <=> (R)-3-Hydroxybutanoyl-CoA (R03276, EC 5.1.2.3). Catalysed by 3-hydroxyacyl-CoA dehydrogenase / enoyl-CoA hydratase / 3-hydroxybutyryl-CoA epimerase: BPSL0063.
* (R)-3-Hydroxybutanoyl-CoA <=> Acetoacetyl-CoA. (R)-3-Hydroxybutanoyl-CoA + NADP+ <=> Acetoacetyl-CoA + NADPH + H+ (R01977, EC 1.1.1.36). Catalysed by acetoacetyl-CoA reductase: phbB (BPSL1536), phbB (BPSS1916).
* (R)-3-Hydroxybutanoyl-CoA <=> Poly-beta-hydroxybutyrate. n (R)-3-Hydroxybutanoyl-CoA <=> Poly-beta-hydroxybutyrate + n CoA (R04254, EC 2.3.1.304). Catalysed by poly[(R)-3-hydroxyalkanoate] polymerase subunit PhaC: phbC (BPSL1534), BPSS1954.
* Poly-beta-hydroxybutyrate <=> (R)-3-((R)-3-Hydroxybutanoyloxy)butanoate. Poly-beta-hydroxybutyrate + H2O <=> Poly[(R)-3-hydroxybutanoate]x + (R)-3-((R)-3-Hydroxybutanoyloxy)butanoate (R05118, EC 3.1.1.75). Catalysed by poly(3-hydroxybutyrate) depolymerase: phaZ (BPSL2073), BPSL1106.
* (R)-3-((R)-3-Hydroxybutanoyloxy)butanoate <=> (R)-3-Hydroxybutanoate. (R)-3-((R)-3-Hydroxybutanoyloxy)butanoate + H2O <=> 2 (R)-3-Hydroxybutanoate (R00048, EC 3.1.1.22). Catalysed by hydroxybutyrate-dimer hydrolase: BPSL2716.
* 4-Hydroxybutanoic acid <=> Succinate semialdehyde. 4-Hydroxybutanoic acid + NAD+ <=> Succinate semialdehyde + NADH + H+ (R01644, EC 1.1.1.61). Catalysed by 4-hydroxybutyrate dehydrogenase: BPSL2002.
* Succinyl-CoA <=> Succinate. Succinyl-CoA + Acetate <=> Acetyl-CoA + Succinate (R10343, EC 2.8.3.18). Catalysed by succinyl-CoA:acetate CoA-transferase: BPSS0514.

Name of this pathway: Butanoate metabolism - Burkholderia pseudomallei K96243
KEGG pathway bps00650
Class: Metabolism > Carbohydrate metabolism
